One subsystem of EcuniculiEcunIII-L (maureencarey/paradigm), a genome-scale metabolic model of an organism or community that the file does not name: 3 reactions and 1 gene.
The model file names no subsystems; reactions are grouped by the subsystem or pathway that their identifiers have in BiGG, VMH, KEGG or MetaCyc, so a group may be only a fragment of its pathway.

reaction | equation | compartment | EC | gene rule | PMID
Glycerol-3-phosphate dehydrogenase (FAD) | FAD + Glycerol 3-phosphate => Dihydroxyacetone phosphate + FADH2 | cytoplasm | 1.1.99.5, 1.1.5.3 | M970_100790-t41_1-p1 | -
Pyruvate,phosphate dikinase. | ATP + Phosphate + Pyruvate => AMP + H+ + Phosphoenolpyruvate + Diphosphate | cytoplasm | 2.7.9.1 | - | -
Ribulose-bisphosphate carboxylase | CO2 + H2O + D-Ribulose 1,5-bisphosphate => 2 3-Phospho-D-glycerate + 2 H+ | cytoplasm | 4.1.1.39 | - | -

Subsystem: Central Metabolism